KBase model GCF_000024265.1: Glycerophospholipid metabolism
Organism: Eggerthella lenta DSM 2243
85 reactions and 11 genes.
The model file names no subsystems; reactions are grouped by the subsystem or pathway that their identifiers have in BiGG, VMH, KEGG or MetaCyc, so a group may be only a fragment of its pathway.

1. Lysophospholipase L1 (2-acylglycerophosphoethanolamine, n-C16:1) (periplasm), EC 3.1.1.5
   H2O + 1-Acyl-sn-glycero-3-phosphoethanolamine hexadec-9-enoyl <=> H+ + Glycerophosphoethanolamine + hexadecenoate  (cytosol)
   Genes: ELEN_RS05140 and ELEN_RS13385

2. Lysophospholipase L2 (2-acylglycerophosphoethanolamine, n-C12:0), EC 3.1.1.5
   H2O + 2-Acyl-sn-glycero-3-phosphoethanolamine dodecanoyl <=> H+ + Glycerophosphoethanolamine + ddca  (cytosol)
   Genes: ELEN_RS05140 and ELEN_RS13385

3. Lysophospholipase L1 (2-acylglycerophosphoethanolamine, n-C18:1) (periplasm), EC 3.1.1.5
   H2O + L-2-Lysophosphatidylethanolamine <=> H+ + Glycerophosphoethanolamine + octadecenoate  (cytosol)
   Genes: ELEN_RS05140 and ELEN_RS13385

4. Lysophospholipase L2 (2-acylglycerophosphoethanolamine, n-C16:0), EC 3.1.1.5
   H2O + 2-Acyl-sn-glycero-3-phosphoethanolamine (n-C16:0) <=> H+ + Palmitate + Glycerophosphoethanolamine  (cytosol)
   Genes: ELEN_RS05140 and ELEN_RS13385

5. Lysophospholipase L1 (2-acylglycerophosphotidate, n-C16:0) (periplasm), EC 3.1.1.5
   H2O + 1-hexadecanoyl-sn-glycerol 3-phosphate <=> 2 H+ + Glycerol-3-phosphate + Palmitate  (cytosol)
   Genes: ELEN_RS05140 and ELEN_RS13385

6. Lysophospholipase L2 (2-acylglycerophosphotidate, n-C12:0), EC 3.1.1.5
   H2O + 2-dodecanoyl-sn-glycerol 3-phosphate <=> 2 H+ + Glycerol-3-phosphate + ddca  (cytosol)
   Genes: ELEN_RS05140 and ELEN_RS13385

7. Lysophospholipase L1 (2-acylglycerophosphotidate, n-C12:0) (periplasm), EC 3.1.1.5
   H2O + 1-dodecanoyl-sn-glycerol 3-phosphate <=> H+ + Glycerol-3-phosphate + ddca  (cytosol)
   Genes: ELEN_RS05140 and ELEN_RS13385

8. Lysophospholipase L2 (2-acylglycerophosphotidate, n-C18:1), EC 3.1.1.5
   H2O + 2-octadec-11-enoyl-sn-glycerol 3-phosphate <=> 2 H+ + Glycerol-3-phosphate + octadecenoate  (cytosol)
   Genes: ELEN_RS05140 and ELEN_RS13385

9. Lysophospholipase L1 (2-acylglycerophosphotidate, n-C18:1) (periplasm), EC 3.1.1.5
   H2O + 1-octadec-11-enoyl-sn-glycerol 3-phosphate <=> 2 H+ + Glycerol-3-phosphate + octadecenoate  (cytosol)
   Genes: ELEN_RS05140 and ELEN_RS13385

10. sn-Glycerol-3-phosphate:NADP+ 2-oxidoreductase, EC 1.1.1.94
   NADP + Glycerol-3-phosphate <=> NADPH + H+ + Glycerone-phosphate  (cytosol)
   Genes: ELEN_RS06695

11. sn-Glycerol-3-phosphate:NAD+ 2-oxidoreductase, EC 1.1.1.8, 1.1.1.94
   NAD + Glycerol-3-phosphate <=> NADH + H+ + Glycerone-phosphate  (cytosol)
   Genes: ELEN_RS06695

12. glycerol-3-phosphate acyltransferase (C18:0), EC 2.3.1.15
   H+ + Glycerol-3-phosphate + Octadecanoyl-ACP => ACP + 1-octadecanoyl-sn-glycerol 3-phosphate  (cytosol)
   Genes: ELEN_RS06690 and ELEN_RS06825

13. Lysophospholipase L1 (2-acylglycerophosphotidate, n-C18:0) (periplasm), EC 3.1.1.5
   H2O + 1-octadecanoyl-sn-glycerol 3-phosphate <=> H+ + Glycerol-3-phosphate + ocdca  (cytosol)
   Genes: ELEN_RS05140 and ELEN_RS13385

14. Phosphatidylglycerol synthase (n-C16:0), EC 2.7.8.5
   Glycerol-3-phosphate + CDP-1,2-dihexadecanoylglycerol <=> CMP + Phosphatidylglycerophosphate dihexadecanoyl  (cytosol)
   Genes: ELEN_RS08105 and ELEN_RS07885

15. Phosphatidylglycerol synthase (n-C18:1), EC 2.7.8.5
   Glycerol-3-phosphate + CDP-1,2-dioctadec-11-enoylglycerol <=> CMP + Phosphatidylglycerophosphate dioctadec-11-enoyl  (cytosol)
   Genes: ELEN_RS08105 and ELEN_RS07885

16. Lysophospholipase L2 (2-acylglycerophosphotidate, n-C18:0), EC 3.1.1.5
   H2O + 2-octadecanoyl-sn-glycerol 3-phosphate <=> 2 H+ + Glycerol-3-phosphate + ocdca  (cytosol)
   Genes: ELEN_RS05140 and ELEN_RS13385

17. Lysophospholipase L2 (2-acylglycerophosphotidate, n-C16:1), EC 3.1.1.5
   H2O + 2-hexadec-9-enoyl-sn-glycerol 3-phosphate <=> 2 H+ + Glycerol-3-phosphate + hexadecenoate  (cytosol)
   Genes: ELEN_RS05140 and ELEN_RS13385

18. glycerol-3-phosphate acyltransferase (C12:0), EC 2.3.1.15
   Glycerol-3-phosphate + Dodecanoyl-ACP => ACP + 1-dodecanoyl-sn-glycerol 3-phosphate  (cytosol)
   Genes: ELEN_RS06690 and ELEN_RS06825

19. 1-tetradecanoyl-sn-glycerol 3-phosphate O-acyltransferase (n-C12:0), EC 2.3.1.51
   H+ + Dodecanoyl-ACP + 1-dodecanoyl-sn-glycerol 3-phosphate => ACP + 1,2-didodecanoyl-sn-glycerol 3-phosphate  (cytosol)
   Genes: ELEN_RS06670

20. CDP-diacylglycerol synthetase (n-C12:0), EC 2.7.7.41
   CTP + 1,2-didodecanoyl-sn-glycerol 3-phosphate <=> PPi + H+ + CDP-1,2-didodecanoylglycerol  (cytosol)
   Genes: ELEN_RS12385

21. Phosphatidylglycerol synthase (n-C12:0), EC 2.7.8.5
   Glycerol-3-phosphate + CDP-1,2-didodecanoylglycerol <=> CMP + Phosphatidylglycerophosphate didodecanoyl  (cytosol)
   Genes: ELEN_RS08105 and ELEN_RS07885

22. diacylglycerol kinase (n-C12:0), EC 2.7.1.107
   ATP + 1,2-Diacyl-sn-glycerol didodecanoyl <=> ADP + 1,2-didodecanoyl-sn-glycerol 3-phosphate  (cytosol)
   Genes: ELEN_RS08210

23. Phosphatidylglycerol synthase (n-C18:0), EC 2.7.8.5
   Glycerol-3-phosphate + CDP-1,2-dioctadecanoylglycerol <=> CMP + Phosphatidylglycerophosphate dioctadecanoyl  (cytosol)
   Genes: ELEN_RS08105 and ELEN_RS07885

24. phosphatidylglycerol phosphate phosphatase (n-C18:0), EC 3.1.3.27
   H2O + Phosphatidylglycerophosphate dioctadecanoyl => Phosphate + H+ + Phosphatidylglycerol dioctadecanoyl  (cytosol)

25. Lysophospholipase L2 (2-acylglycerophosphotidate, n-C16:0), EC 3.1.1.5
   H2O + 2-hexadecanoyl-sn-glycerol 3-phosphate <=> 2 H+ + Glycerol-3-phosphate + Palmitate  (cytosol)
   Genes: ELEN_RS05140 and ELEN_RS13385

26. glycerol-3-phosphate acyltransferase (C14:0), EC 2.3.1.15
   Glycerol-3-phosphate + Myristoyl-ACP => ACP + 1-tetradecanoyl-sn-glycerol 3-phosphate  (cytosol)
   Genes: ELEN_RS06690 and ELEN_RS06825

27. 1-tetradecanoyl-sn-glycerol 3-phosphate O-acyltransferase (n-C14:0), EC 2.3.1.51
   H+ + Myristoyl-ACP + 1-tetradecanoyl-sn-glycerol 3-phosphate => ACP + 1,2-ditetradecanoyl-sn-glycerol 3-phosphate  (cytosol)
   Genes: ELEN_RS06670

28. CDP-diacylglycerol synthetase (n-C14:0), EC 2.7.7.41
   CTP + 1,2-ditetradecanoyl-sn-glycerol 3-phosphate <=> PPi + H+ + CDP-1,2-ditetradecanoylglycerol  (cytosol)
   Genes: ELEN_RS12385

29. Phosphatidylglycerol synthase (n-C14:0), EC 2.7.8.5
   Glycerol-3-phosphate + CDP-1,2-ditetradecanoylglycerol <=> CMP + Phosphatidylglycerophosphate ditetradecanoyl  (cytosol)
   Genes: ELEN_RS08105 and ELEN_RS07885

30. diacylglycerol kinase (n-C14:0), EC 2.7.1.107
   ATP + 1,2-Diacyl-sn-glycerol ditetradecanoyl <=> ADP + 1,2-ditetradecanoyl-sn-glycerol 3-phosphate  (cytosol)
   Genes: ELEN_RS08210

31. Lysophospholipase L1 (2-acylglycerophosphotidate, n-C14:0) (periplasm), EC 3.1.1.5
   H2O + 1-tetradecanoyl-sn-glycerol 3-phosphate <=> H+ + Glycerol-3-phosphate + Myristic acid  (cytosol)
   Genes: ELEN_RS05140 and ELEN_RS13385

32. glycerol-3-phosphate acyltransferase (C18:1), EC 2.3.1.15
   2 H+ + Glycerol-3-phosphate + Octadecenoyl-ACP => ACP + 1-octadec-11-enoyl-sn-glycerol 3-phosphate  (cytosol)
   Genes: ELEN_RS06690 and ELEN_RS06825

33. 1-octadec-7-enoyl-sn-glycerol 3-phosphate O-acyltransferase (n-C18:1), EC 2.3.1.51
   H+ + Octadecenoyl-ACP + 1-octadec-11-enoyl-sn-glycerol 3-phosphate => ACP + 1,2-dioctadec-11-enoyl-sn-glycerol 3-phosphate  (cytosol)
   Genes: ELEN_RS06670

34. diacylglycerol kinase (n-C18:1), EC 2.7.1.107
   ATP + 1,2-Diacyl-sn-glycerol dioctadec-11-enoyl <=> ADP + 1,2-dioctadec-11-enoyl-sn-glycerol 3-phosphate  (cytosol)
   Genes: ELEN_RS08210

35. CDP-diacylglycerol synthetase (n-C18:1), EC 2.7.7.41
   CTP + 1,2-dioctadec-11-enoyl-sn-glycerol 3-phosphate <=> PPi + H+ + CDP-1,2-dioctadec-11-enoylglycerol  (cytosol)
   Genes: ELEN_RS12385

36. Phosphatidylglycerol synthase (n-C14:1), EC 2.7.8.5
   Glycerol-3-phosphate + CDP-1,2-ditetradec-7-enoylglycerol <=> CMP + Phosphatidylglycerophosphate ditetradec-7-enoyl  (cytosol)
   Genes: ELEN_RS08105 and ELEN_RS07885

37. Lysophospholipase L2 (2-acylglycerophosphotidate, n-C14:0), EC 3.1.1.5
   H2O + 2-tetradecanoyl-sn-glycerol 3-phosphate <=> 2 H+ + Glycerol-3-phosphate + Myristic acid  (cytosol)
   Genes: ELEN_RS05140 and ELEN_RS13385

38. glycerol-3-phosphate acyltransferase (C14:1), EC 2.3.1.15
   2 H+ + Glycerol-3-phosphate + Tetradecenoyl-ACP => ACP + 1-tetradec-7-enoyl-sn-glycerol 3-phosphate  (cytosol)
   Genes: ELEN_RS06690 and ELEN_RS06825

39. Lysophospholipase L1 (2-acylglycerophosphotidate, n-C14:1) (periplasm), EC 3.1.1.5
   H2O + 1-tetradec-7-enoyl-sn-glycerol 3-phosphate => 2 H+ + Glycerol-3-phosphate + tetradecenoate  (cytosol)
   Genes: ELEN_RS05140 and ELEN_RS13385

40. glycerol-3-phosphate acyltransferase (C16:1), EC 2.3.1.15
   2 H+ + Glycerol-3-phosphate + Hexadecenoyl-ACP => ACP + 1-hexadec-9-enoyl-sn-glycerol 3-phosphate  (cytosol)
   Genes: ELEN_RS06690 and ELEN_RS06825

41. 1-hexadec-7-enoyl-sn-glycerol 3-phosphate O-acyltransferase (n-C16:1), EC 2.3.1.51
   H+ + Hexadecenoyl-ACP + 1-hexadec-9-enoyl-sn-glycerol 3-phosphate => ACP + 1,2-dihexadec-9-enoyl-sn-glycerol 3-phosphate  (cytosol)
   Genes: ELEN_RS06670

42. CDP-diacylglycerol synthetase (n-C16:1), EC 2.7.7.41
   CTP + 1,2-dihexadec-9-enoyl-sn-glycerol 3-phosphate <=> PPi + H+ + CDP-1,2-dihexadec-9-enoylglycerol  (cytosol)
   Genes: ELEN_RS12385

43. Phosphatidylglycerol synthase (n-C16:1), EC 2.7.8.5
   Glycerol-3-phosphate + CDP-1,2-dihexadec-9-enoylglycerol <=> CMP + Phosphatidylglycerophosphate dihexadec-9-enoyl  (cytosol)
   Genes: ELEN_RS08105 and ELEN_RS07885

44. diacylglycerol kinase (n-C16:1), EC 2.7.1.107
   ATP + 1,2-Diacyl-sn-glycerol dihexadec-9-enoyl <=> ADP + 1,2-dihexadec-9-enoyl-sn-glycerol 3-phosphate  (cytosol)
   Genes: ELEN_RS08210

45. Lysophospholipase L1 (2-acylglycerophosphotidate, n-C16:1) (periplasm), EC 3.1.1.5
   H2O + 1-hexadec-9-enoyl-sn-glycerol 3-phosphate <=> 2 H+ + Glycerol-3-phosphate + hexadecenoate  (cytosol)
   Genes: ELEN_RS05140 and ELEN_RS13385

46. glycerol-3-phosphate acyltransferase (C16:0), EC 2.3.1.15
   2 H+ + Glycerol-3-phosphate + Palmitoyl-ACP => ACP + 1-hexadecanoyl-sn-glycerol 3-phosphate  (cytosol)
   Genes: ELEN_RS06690 and ELEN_RS06825

47. 1-hexadecanoyl-sn-glycerol 3-phosphate O-acyltransferase (n-C16:0), EC 2.3.1.51
   H+ + Palmitoyl-ACP + 1-hexadecanoyl-sn-glycerol 3-phosphate => ACP + 1,2-dihexadecanoyl-sn-glycerol 3-phosphate  (cytosol)
   Genes: ELEN_RS06670

48. diacylglycerol kinase (n-C16:0), EC 2.7.1.107
   ATP + 1,2-Diacyl-sn-glycerol dihexadecanoyl <=> ADP + 1,2-dihexadecanoyl-sn-glycerol 3-phosphate  (cytosol)
   Genes: ELEN_RS08210

49. CDP-diacylglycerol synthetase (n-C16:0), EC 2.7.7.41
   CTP + 1,2-dihexadecanoyl-sn-glycerol 3-phosphate <=> PPi + H+ + CDP-1,2-dihexadecanoylglycerol  (cytosol)
   Genes: ELEN_RS12385

50. Lysophospholipase L1 (2-acylglycerophosphoglycerol, n-C16:1) (periplasm), EC 3.1.1.5
   H2O + 1-Acyl-sn-glycero-3-phosphoglycerol hexadec-9-enoyl <=> H+ + Glycerophosphoglycerol + hexadecenoate  (cytosol)
   Genes: ELEN_RS05140 and ELEN_RS13385

51. Glycerophosphodiester phosphodiesterase (Glycerophosphoglycerol), EC 3.1.4.46
   H2O + Glycerophosphoglycerol => H+ + Glycerol-3-phosphate + Glycerol  (cytosol)
   Genes: ELEN_RS13415

52. Lysophospholipase L2 (2-acylglycerophosphoglycerol, n-C12:0), EC 3.1.1.5
   H2O + 2-Acyl-sn-glycero-3-phosphoglycerol dodecanoyl <=> H+ + ddca + Glycerophosphoglycerol  (cytosol)
   Genes: ELEN_RS05140 and ELEN_RS13385

53. Lysophospholipase L1 (2-acylglycerophosphoethanolamine, n-C12:0) (periplasm), EC 3.1.1.5
   H2O + 1-Acyl-sn-glycero-3-phosphoethanolamine dodecanoyl <=> H+ + Glycerophosphoethanolamine + ddca  (cytosol)
   Genes: ELEN_RS05140 and ELEN_RS13385

54. Lysophospholipase L2 (2-acylglycerophosphoethanolamine, n-C18:1), EC 3.1.1.5
   H2O + 2-Acyl-sn-glycero-3-phosphoethanolamine octadec-11-enoyl <=> H+ + Glycerophosphoethanolamine + octadecenoate  (cytosol)
   Genes: ELEN_RS05140 and ELEN_RS13385

55. Lysophospholipase L2 (2-acylglycerophosphoethanolamine, n-C14:0), EC 3.1.1.5
   H2O + 2-Acyl-sn-glycero-3-phosphoethanolamine tetradecanoyl <=> H+ + Glycerophosphoethanolamine + Myristic acid  (cytosol)
   Genes: ELEN_RS05140 and ELEN_RS13385

56. Lysophospholipase L2 (2-acylglycerophosphoethanolamine, n-C18:0), EC 3.1.1.5
   H2O + 2-Acyl-sn-glycero-3-phosphoethanolamine (n-C18:0) <=> H+ + Glycerophosphoethanolamine + ocdca  (cytosol)
   Genes: ELEN_RS05140 and ELEN_RS13385

57. Lysophospholipase L1 (2-acylglycerophosphoethanolamine, n-C14:0) (periplasm), EC 3.1.1.5
   H2O + 1-Acyl-sn-glycero-3-phosphoethanolamine tetradecanoyl <=> H+ + Glycerophosphoethanolamine + Myristic acid  (cytosol)
   Genes: ELEN_RS05140 and ELEN_RS13385

58. sn-Glycero-3-phosphoethanolamine glycerophosphohydrolase, EC 3.1.4.2, 3.1.4.46
   H2O + Glycerophosphoethanolamine => H+ + Glycerol-3-phosphate + Aminoethanol  (cytosol)
   Genes: ELEN_RS13415

59. Lysophospholipase L1 (2-acylglycerophosphoethanolamine, n-C16:0) (periplasm), EC 3.1.1.5
   H2O + 1-Acyl-sn-glycero-3-phosphoethanolamine hexadecanoyl <=> H+ + Palmitate + Glycerophosphoethanolamine  (cytosol)
   Genes: ELEN_RS05140 and ELEN_RS13385

60. Lysophospholipase L1 (2-acylglycerophosphoglycerol, n-C16:0) (periplasm), EC 3.1.1.5
   H2O + 1-Acyl-sn-glycero-3-phosphoglycerol hexadecanoyl <=> H+ + Palmitate + Glycerophosphoglycerol  (cytosol)
   Genes: ELEN_RS05140 and ELEN_RS13385

61. Lysophospholipase L2 (2-acylglycerophosphoglycerol, n-C16:0), EC 3.1.1.5
   H2O + 2-Acyl-sn-glycero-3-phosphoglycerol hexadecanoyl <=> H+ + Palmitate + Glycerophosphoglycerol  (cytosol)
   Genes: ELEN_RS05140 and ELEN_RS13385

62. Lysophospholipase L1 (2-acylglycerophosphoglycerol, n-C18:0) (periplasm), EC 3.1.1.5
   H2O + 1-Acyl-sn-glycero-3-phosphoglycerol octadecanoyl <=> H+ + ocdca + Glycerophosphoglycerol  (cytosol)
   Genes: ELEN_RS05140 and ELEN_RS13385

63. Lysophospholipase L2 (2-acylglycerophosphoglycerol, n-C18:0), EC 3.1.1.5
   H2O + 2-Acyl-sn-glycero-3-phosphoglycerol octadecanoyl <=> H+ + ocdca + Glycerophosphoglycerol  (cytosol)
   Genes: ELEN_RS05140 and ELEN_RS13385

64. Lysophospholipase L1 (2-acylglycerophosphoglycerol, n-C14:1) (periplasm), EC 3.1.1.5
   H2O + 1-Acyl-sn-glycero-3-phosphoglycerol tetradec-7-enoyl <=> H+ + Glycerophosphoglycerol + tetradecenoate  (cytosol)
   Genes: ELEN_RS05140 and ELEN_RS13385

65. Lysophospholipase L2 (2-acylglycerophosphoglycerol, n-C14:0), EC 3.1.1.5
   H2O + 2-Acyl-sn-glycero-3-phosphoglycerol tetradecanoyl <=> H+ + Glycerophosphoglycerol + Myristic acid  (cytosol)
   Genes: ELEN_RS05140 and ELEN_RS13385

66. Lysophospholipase L2 (2-acylglycerophosphoglycerol, n-C18:1), EC 3.1.1.5
   H2O + 2-Acyl-sn-glycero-3-phosphoglycerol octadec-11-enoyl <=> H+ + Glycerophosphoglycerol + octadecenoate  (cytosol)
   Genes: ELEN_RS05140 and ELEN_RS13385

67. Lysophospholipase L1 (2-acylglycerophosphoglycerol, n-C12:0) (periplasm), EC 3.1.1.5
   H2O + 1-Acyl-sn-glycero-3-phosphoglycerol dodecanoyl <=> H+ + ddca + Glycerophosphoglycerol  (cytosol)
   Genes: ELEN_RS05140 and ELEN_RS13385

68. Lysophospholipase L1 (2-acylglycerophosphoglycerol, n-C14:0) (periplasm), EC 3.1.1.5
   H2O + 1-Acyl-sn-glycero-3-phosphoglycerol tetradecanoyl <=> H+ + Glycerophosphoglycerol + Myristic acid  (cytosol)
   Genes: ELEN_RS05140 and ELEN_RS13385

69. Lysophospholipase L1 (2-acylglycerophosphoglycerol, n-C18:1) (periplasm), EC 3.1.1.5
   H2O + 1-Acyl-sn-glycero-3-phosphoglycerol octadec-11-enoyl <=> H+ + Glycerophosphoglycerol + octadecenoate  (cytosol)
   Genes: ELEN_RS05140 and ELEN_RS13385

70. Lysophospholipase L2 (2-acylglycerophosphoglycerol, n-C16:1), EC 3.1.1.5
   H2O + 2-Acyl-sn-glycero-3-phosphoglycerol hexadec-9-enoyl <=> H+ + Glycerophosphoglycerol + hexadecenoate  (cytosol)
   Genes: ELEN_RS05140 and ELEN_RS13385

71. Lysophospholipase L2 (2-acylglycerophosphoethanolamine, n-C16:1), EC 3.1.1.5
   H2O + 2-Acyl-sn-glycero-3-phosphoethanolamine hexadec-9-enoyl <=> H+ + Glycerophosphoethanolamine + hexadecenoate  (cytosol)
   Genes: ELEN_RS05140 and ELEN_RS13385

72. Lysophospholipase L1 (2-acylglycerophosphoethanolamine, n-C14:1) (periplasm), EC 3.1.1.5
   H2O + 1-Acyl-sn-glycero-3-phosphoethanolamine tetradec-7-enoyl <=> H+ + Glycerophosphoethanolamine + tetradecenoate  (cytosol)
   Genes: ELEN_RS05140 and ELEN_RS13385

73. 1-tetradec-7-enoyl-sn-glycerol 3-phosphate O-acyltransferase (n-C14:1), EC 2.3.1.51
   H+ + Tetradecenoyl-ACP + 1-tetradec-7-enoyl-sn-glycerol 3-phosphate => ACP + 1,2-ditetradec-7-enoyl-sn-glycerol 3-phosphate  (cytosol)
   Genes: ELEN_RS06670

74. diacylglycerol kinase (n-C14:1), EC 2.7.1.107
   ATP + 1,2-Diacyl-sn-glycerol ditetradec-7-enoyl <=> ADP + 1,2-ditetradec-7-enoyl-sn-glycerol 3-phosphate  (cytosol)
   Genes: ELEN_RS08210

75. CDP-diacylglycerol synthetase (n-C14:1), EC 2.7.7.41
   CTP + 1,2-ditetradec-7-enoyl-sn-glycerol 3-phosphate <=> PPi + H+ + CDP-1,2-ditetradec-7-enoylglycerol  (cytosol)
   Genes: ELEN_RS12385

76. 1-octadecanoyl-sn-glycerol 3-phosphate O-acyltransferase (n-C18:0), EC 2.3.1.51
   2 H+ + Octadecanoyl-ACP + 1-octadecanoyl-sn-glycerol 3-phosphate => ACP + 1,2-dioctadecanoyl-sn-glycerol 3-phosphate  (cytosol)
   Genes: ELEN_RS06670

77. CDP-diacylglycerol synthetase (n-C18:0), EC 2.7.7.41
   CTP + 1,2-dioctadecanoyl-sn-glycerol 3-phosphate <=> PPi + H+ + CDP-1,2-dioctadecanoylglycerol  (cytosol)
   Genes: ELEN_RS12385

78. Phosphatidylserine syntase (n-C18:0), EC 2.7.8.8
   L-Serine + CDP-1,2-dioctadecanoylglycerol => CMP + 2 H+ + phosphatidylserine dioctadecanoyl  (cytosol)

79. Phosphatidylserine decarboxylase (n-C18:0), EC 4.1.1.65
   2 H+ + phosphatidylserine dioctadecanoyl => CO2 + phosphatidylethanolamine dioctadecanoyl  (cytosol)

80. diacylglycerol kinase (n-C18:0), EC 2.7.1.107
   ATP + 1,2-Diacyl-sn-glycerol dioctadecanoyl <=> ADP + 1,2-dioctadecanoyl-sn-glycerol 3-phosphate  (cytosol)
   Genes: ELEN_RS08210

81. sn-Glycero-3-phosphocholine glycerophosphohydrolase, EC 3.1.4.2, 3.1.4.46
   H2O + Glycerophosphocholine => H+ + Glycerol-3-phosphate + Choline  (cytosol)
   Genes: ELEN_RS13415

82. Lysophospholipase L2 (2-acylglycerophosphoglycerol, n-C14:1), EC 3.1.1.5
   H2O + 2-Acyl-sn-glycero-3-phosphoglycerol tetradec-7-enoyl => H+ + Glycerophosphoglycerol + tetradecenoate  (cytosol)
   Genes: ELEN_RS05140 and ELEN_RS13385

83. Lysophospholipase L2 (2-acylglycerophosphoethanolamine, n-C14:1), EC 3.1.1.5
   H2O + 2-Acyl-sn-glycero-3-phosphoethanolamine tetradec-7-enoyl => H+ + Glycerophosphoethanolamine + tetradecenoate  (cytosol)
   Genes: ELEN_RS05140 and ELEN_RS13385

84. Lysophospholipase L1 (2-acylglycerophosphoethanolamine, n-C18:0) (periplasm), EC 3.1.1.5
   H2O + H+ + L-2-Lysophosphatidylethanolamine => Glycerophosphoethanolamine + ocdca  (cytosol)
   Genes: ELEN_RS05140 and ELEN_RS13385

85. Lysophospholipase L2 (2-acylglycerophosphotidate, n-C14:1), EC 3.1.1.5
   H2O + 2-tetradec-7-enoyl-sn-glycerol 3-phosphate => 2 H+ + Glycerol-3-phosphate + tetradecenoate  (cytosol)
   Genes: ELEN_RS05140 and ELEN_RS13385

Genes: ELEN_RS05140, ELEN_RS13385, ELEN_RS06670, ELEN_RS08210, ELEN_RS12385, ELEN_RS13415, ELEN_RS06695, ELEN_RS06690, ELEN_RS06825, ELEN_RS08105, ELEN_RS07885